A KEGG organism pathway
Organism: Crocosphaera subtropica (Prokaryotes > Bacteria > Cyanobacteriota > Crocosphaera) (part 1 of 2)
Derived from the reference map by orthology, which does not show that the pathway is active here.

Reaction sequence 1:
1. L-Glutamate => L-Glutamyl-tRNA(Glu). tRNA(Glu) + L-Glutamate + ATP <=> L-Glutamyl-tRNA(Glu) + Diphosphate + AMP (R05578, EC 6.1.1.17). Catalysed by glutamyl-tRNA synthetase: gltX (cce_1758).
2. L-Glutamyl-tRNA(Glu) => (S)-4-Amino-5-oxopentanoate. L-Glutamyl-tRNA(Glu) + NADPH + H+ <=> (S)-4-Amino-5-oxopentanoate + tRNA(Glu) + NADP+ (R04109, EC 1.2.1.70). Catalysed by glutamyl-tRNA reductase: hemA (cce_3976).
3. (S)-4-Amino-5-oxopentanoate => 5-Aminolevulinate. 5-Aminolevulinate <=> (S)-4-Amino-5-oxopentanoate (R02272, EC 5.4.3.8). Catalysed by glutamate-1-semialdehyde 2,1-aminomutase: hemL (cce_0172).
4. 5-Aminolevulinate => Porphobilinogen. 2 5-Aminolevulinate <=> Porphobilinogen + 2 H2O (R00036, EC 4.2.1.24). Catalysed by porphobilinogen synthase: hemB3 (cce_1489), hemB2 (cce_1659), hemB1 (cce_4852).
5. Porphobilinogen => Hydroxymethylbilane. 4 Porphobilinogen + H2O <=> Hydroxymethylbilane + 4 Ammonia (R00084, EC 2.5.1.61). Catalysed by hydroxymethylbilane synthase: hemC (cce_4378).
6. Hydroxymethylbilane => Uroporphyrinogen III. Hydroxymethylbilane <=> Uroporphyrinogen III + H2O (R03165, EC 4.2.1.75). Catalysed by uroporphyrinogen III methyltransferase / synthase: hemD (cce_2117).
7. Uroporphyrinogen III => Coproporphyrinogen III. Uroporphyrinogen III <=> Coproporphyrinogen III + 4 CO2 (R03197, EC 4.1.1.37). Catalysed by uroporphyrinogen decarboxylase: hemE (cce_2966).
8. Coproporphyrinogen III => Protoporphyrinogen IX. Coproporphyrinogen III + Oxygen <=> Protoporphyrinogen IX + 2 CO2 + 2 H2O (R03220, EC 1.3.3.3). Catalysed by coproporphyrinogen III oxidase: hemF (cce_3201). Alternatively: Coproporphyrinogen III + 2 S-Adenosyl-L-methionine <=> Protoporphyrinogen IX + 2 CO2 + 2 L-Methionine + 2 5'-Deoxyadenosine (R06895, EC 1.3.98.3). Catalysed by oxygen-independent coproporphyrinogen III oxidase: hemN (cce_2325).
9. Protoporphyrinogen IX => Protoporphyrin. Protoporphyrinogen IX + 3 Acceptor <=> Protoporphyrin + 3 Reduced acceptor (R12605, EC 1.3.99.-). Catalysed by protoporphyrinogen IX oxidase: cce_3575.
10. Protoporphyrin => Heme. Protoporphyrin + Fe2+ <=> Heme + 2 H+ (R00310, EC 4.98.1.1). Catalysed by protoporphyrin/coproporphyrin ferrochelatase: hemH (cce_2568), cce_3158.

Reaction sequence 2:
1. Malonyl-[acyl-carrier protein] => Malonyl-[acp] methyl ester. S-Adenosyl-L-methionine + Malonyl-[acyl-carrier protein] <=> S-Adenosyl-L-homocysteine + Malonyl-[acp] methyl ester (R09543, EC 2.1.1.197). Catalysed by malonyl-CoA O-methyltransferase: cce_4149.
2. Malonyl-[acp] methyl ester => 3-Ketoglutaryl-[acp] methyl ester. Malonyl-[acp] methyl ester + Malonyl-[acyl-carrier protein] <=> 3-Ketoglutaryl-[acp] methyl ester + CO2 + Acyl-carrier protein (R10115, EC 2.3.1.179). Catalysed by 3-oxoacyl-[acyl-carrier-protein] synthase II: fabF (cce_4118).
3. 3-Ketoglutaryl-[acp] methyl ester => 3-Hydroxyglutaryl-[acp] methyl ester. 3-Ketoglutaryl-[acp] methyl ester + NADPH + H+ <=> 3-Hydroxyglutaryl-[acp] methyl ester + NADP+ (R10116, EC 1.1.1.100). Catalysed by 3-oxoacyl-[acyl-carrier protein] reductase: fabG (cce_2412).
4. 3-Hydroxyglutaryl-[acp] methyl ester => Enoylglutaryl-[acp] methyl ester. 3-Hydroxyglutaryl-[acp] methyl ester <=> Enoylglutaryl-[acp] methyl ester + H2O (R10117, EC 4.2.1.59). Catalysed by 3-hydroxyacyl-[acyl-carrier-protein] dehydratase: fabZ (cce_2696).
5. Enoylglutaryl-[acp] methyl ester => Glutaryl-[acp] methyl ester. Enoylglutaryl-[acp] methyl ester + NADPH + H+ <=> Glutaryl-[acp] methyl ester + NADP+ (R10118, EC 1.3.1.10). Catalysed by enoyl-[acyl-carrier protein] reductase I: fabI (cce_0460).
6. Glutaryl-[acp] methyl ester => 3-Ketopimeloyl-[acp] methyl ester. Glutaryl-[acp] methyl ester + Malonyl-[acyl-carrier protein] <=> 3-Ketopimeloyl-[acp] methyl ester + CO2 + Acyl-carrier protein (R10119, EC 2.3.1.179). Catalysed by 3-oxoacyl-[acyl-carrier-protein] synthase II: fabF.
7. 3-Ketopimeloyl-[acp] methyl ester => 3-Hydroxypimeloyl-[acp] methyl ester. 3-Ketopimeloyl-[acp] methyl ester + NADPH + H+ <=> 3-Hydroxypimeloyl-[acp] methyl ester + NADP+ (R10120, EC 1.1.1.100). Catalysed by 3-oxoacyl-[acyl-carrier protein] reductase: fabG.
8. 3-Hydroxypimeloyl-[acp] methyl ester => Enoylpimeloyl-[acp] methyl ester. 3-Hydroxypimeloyl-[acp] methyl ester <=> Enoylpimeloyl-[acp] methyl ester + H2O (R10121, EC 4.2.1.59). Catalysed by 3-hydroxyacyl-[acyl-carrier-protein] dehydratase: fabZ.
9. Enoylpimeloyl-[acp] methyl ester => Pimeloyl-[acyl-carrier protein] methyl ester. Enoylpimeloyl-[acp] methyl ester + NADPH + H+ <=> Pimeloyl-[acyl-carrier protein] methyl ester + NADP+ (R10122, EC 1.3.1.10). Catalysed by enoyl-[acyl-carrier protein] reductase I: fabI.
10. Pimeloyl-[acyl-carrier protein] methyl ester => Pimeloyl-[acyl-carrier protein]. Pimeloyl-[acyl-carrier protein] methyl ester + H2O <=> Pimeloyl-[acyl-carrier protein] + Methanol (R09725, EC 3.1.1.85). Catalysed by pimeloyl-[acyl-carrier protein] methyl ester esterase: cce_4150.

Reaction sequence 3:
1. Phytyl diphosphate + Homogentisate => 2-Methyl-6-phytylquinol. Phytyl diphosphate + Homogentisate <=> 2-Methyl-6-phytylquinol + Diphosphate + CO2 (R07500, EC 2.5.1.115). Catalysed by homogentisate phytyltransferase / homogentisate geranylgeranyltransferase: cce_0241.
2. 2-Methyl-6-phytylquinol => 2,3-Dimethyl-5-phytylquinol. 2-Methyl-6-phytylquinol + S-Adenosyl-L-methionine <=> 2,3-Dimethyl-5-phytylquinol + S-Adenosyl-L-homocysteine (R07501, EC 2.1.1.295). Catalysed by MPBQ/MSBQ methyltransferase: cce_2731.
3. 2,3-Dimethyl-5-phytylquinol <=> gamma-Tocopherol (R07502, EC 5.5.1.24). Catalysed by tocopherol cyclase: cce_3689.
4. gamma-Tocopherol => alpha-Tocopherol. S-Adenosyl-L-methionine + gamma-Tocopherol <=> S-Adenosyl-L-homocysteine + alpha-Tocopherol (R07236, EC 2.1.1.95). Catalysed by tocopherol O-methyltransferase: cce_3547.
5. From the product of step 1: 2-Methyl-6-phytylquinol <=> delta-Tocopherol (R07503, EC 5.5.1.24). Catalysed by tocopherol cyclase: cce_3689.
6. delta-Tocopherol => beta-Tocopherol. delta-Tocopherol + S-Adenosyl-L-methionine <=> beta-Tocopherol + S-Adenosyl-L-homocysteine (R07504, EC 2.1.1.95). Catalysed by tocopherol O-methyltransferase: cce_3547.
7. From the substrate of step 1: Geranylgeranyl diphosphate + Homogentisate => 6-Geranylgeranyl-2-methylbenzene-1,4-diol. Geranylgeranyl diphosphate + Homogentisate <=> Diphosphate + 6-Geranylgeranyl-2-methylbenzene-1,4-diol + CO2 (R10708, EC 2.5.1.116). Catalysed by homogentisate phytyltransferase / homogentisate geranylgeranyltransferase: cce_0241.
8. 6-Geranylgeranyl-2-methylbenzene-1,4-diol => 6-Geranylgeranyl-2,3-dimethylbenzene-1,4-diol. S-Adenosyl-L-methionine + 6-Geranylgeranyl-2-methylbenzene-1,4-diol <=> S-Adenosyl-L-homocysteine + 6-Geranylgeranyl-2,3-dimethylbenzene-1,4-diol (R10710, EC 2.1.1.295). Catalysed by MPBQ/MSBQ methyltransferase: cce_2731.
9. 6-Geranylgeranyl-2,3-dimethylbenzene-1,4-diol => gamma-Tocotrienol. gamma-Tocotrienol <=> 6-Geranylgeranyl-2,3-dimethylbenzene-1,4-diol (R10624, EC 5.5.1.24). Catalysed by tocopherol cyclase: cce_3689.
10. gamma-Tocotrienol => alpha-Tocotrienol. S-Adenosyl-L-methionine + gamma-Tocotrienol <=> S-Adenosyl-L-homocysteine + alpha-Tocotrienol (R10491, EC 2.1.1.95). Catalysed by tocopherol O-methyltransferase: cce_3547.
11. From the product of step 7: 6-Geranylgeranyl-2-methylbenzene-1,4-diol => delta-Tocotrienol. delta-Tocotrienol <=> 6-Geranylgeranyl-2-methylbenzene-1,4-diol (R10623, EC 5.5.1.24). Catalysed by tocopherol cyclase: cce_3689.
12. delta-Tocotrienol => beta-Tocotrienol. S-Adenosyl-L-methionine + delta-Tocotrienol <=> S-Adenosyl-L-homocysteine + beta-Tocotrienol (R10492, EC 2.1.1.95). Catalysed by tocopherol O-methyltransferase: cce_3547.

Reaction sequence 4:
1. UMP <=> UDP. ATP + UMP <=> ADP + UDP (R00158, EC 2.7.4.22). Catalysed by uridylate kinase: pyrH (cce_3591).
2. UDP <=> UTP. ATP + UDP <=> ADP + UTP (R00156, EC 2.7.4.6). Catalysed by nucleoside-diphosphate kinase: ndk (cce_0688).
3. UTP => CTP. ATP + UTP + Ammonia <=> ADP + Orthophosphate + CTP (R00571, EC 6.3.4.2). Catalysed by CTP synthase: pyrG (cce_2923). Alternatively: ATP + UTP + L-Glutamine + H2O <=> ADP + Orthophosphate + CTP + L-Glutamate (R00573, EC 6.3.4.2). Catalysed by CTP synthase: pyrG.
4. CTP <=> CDP. ATP + CDP <=> ADP + CTP (R00570, EC 2.7.4.6). Catalysed by nucleoside-diphosphate kinase: ndk.

Reaction sequence 5:
1. L-Aspartate => Iminoaspartate. L-Aspartate + Oxygen <=> Iminoaspartate + Hydrogen peroxide (R00481, EC 1.4.3.16). Catalysed by L-aspartate oxidase: nadB (cce_2927).
2. Iminoaspartate => Quinolinate. Quinolinate + 2 H2O + Orthophosphate <=> Iminoaspartate + Glycerone phosphate (R04292, EC 2.5.1.72). Catalysed by quinolinate synthase: nadA (cce_3716).
3. Quinolinate => Nicotinate D-ribonucleotide. Nicotinate D-ribonucleotide + Diphosphate + CO2 <=> Quinolinate + 5-Phospho-alpha-D-ribose 1-diphosphate (R03348, EC 2.4.2.19). Catalysed by nicotinate-nucleotide pyrophosphorylase (carboxylating): nadC (cce_2600).
4. Nicotinate D-ribonucleotide => Deamino-NAD+. ATP + Nicotinate D-ribonucleotide <=> Diphosphate + Deamino-NAD+ (R03005, EC 2.7.7.18). Catalysed by nicotinate-nucleotide adenylyltransferase: nadD (cce_2758).
5. Deamino-NAD+ => NAD+. ATP + Deamino-NAD+ + L-Glutamine + H2O <=> AMP + Diphosphate + NAD+ + L-Glutamate (R00257, EC 6.3.5.1). Catalysed by NAD+ synthase (glutamine-hydrolysing): cce_2756.

Reaction sequence 6:
1. Pantothenate => D-4'-Phosphopantothenate. ATP + Pantothenate <=> ADP + D-4'-Phosphopantothenate (R03018, EC 2.7.1.33). Catalysed by type III pantothenate kinase: cce_3223.
2. D-4'-Phosphopantothenate => (R)-4'-Phosphopantothenoyl-L-cysteine. CTP + D-4'-Phosphopantothenate + L-Cysteine <=> CMP + Diphosphate + (R)-4'-Phosphopantothenoyl-L-cysteine (R04231, EC 6.3.2.5). Catalysed by phosphopantothenoylcysteine decarboxylase / phosphopantothenate---cysteine ligase: cce_2059.
3. (R)-4'-Phosphopantothenoyl-L-cysteine => Pantetheine 4'-phosphate. (R)-4'-Phosphopantothenoyl-L-cysteine <=> Pantetheine 4'-phosphate + CO2 (R03269, EC 4.1.1.36). Catalysed by phosphopantothenoylcysteine decarboxylase / phosphopantothenate---cysteine ligase: cce_2059.
4. Pantetheine 4'-phosphate => Dephospho-CoA. ATP + Pantetheine 4'-phosphate <=> Diphosphate + Dephospho-CoA (R03035, EC 2.7.7.3). Catalysed by pantetheine-phosphate adenylyltransferase: cce_0878.
5. Dephospho-CoA => CoA. ATP + Dephospho-CoA <=> ADP + CoA (R00130, EC 2.7.1.24). Catalysed by dephospho-CoA kinase: cce_3740.

Reaction sequence 7:
1. GTP => (8S)-3',8-Cyclo-7,8-dihydroguanosine 5'-triphosphate. GTP + S-Adenosyl-L-methionine + Reduced acceptor <=> (8S)-3',8-Cyclo-7,8-dihydroguanosine 5'-triphosphate + 5'-Deoxyadenosine + L-Methionine + Acceptor (R09394, EC 4.1.99.22). Catalysed by GTP 3',8-cyclase: moaA (cce_1902).
2. (8S)-3',8-Cyclo-7,8-dihydroguanosine 5'-triphosphate => Precursor Z. (8S)-3',8-Cyclo-7,8-dihydroguanosine 5'-triphosphate + H2O <=> Precursor Z + Diphosphate (R11372, EC 4.6.1.17). Catalysed by cyclic pyranopterin monophosphate synthase: moaC1 (cce_3681).
3. Precursor Z => Molybdopterin. Precursor Z + 2 Thiocarboxy-[sulfur-carrier protein] <=> Molybdopterin + 2 Sulfur-carrier protein (R09395, EC 2.8.1.12). Catalysed by molybdopterin synthase catalytic subunit: moaE (cce_0706).
4. Molybdopterin => Adenylated molybdopterin. ATP + Molybdopterin <=> Diphosphate + Adenylated molybdopterin (R09726, EC 2.7.7.75). Catalysed by molybdopterin adenylyltransferase: moaB2 (cce_1598), moaB1 (cce_4837).
5. Adenylated molybdopterin => Molybdoenzyme molybdenum cofactor. Adenylated molybdopterin + Molybdate <=> Molybdoenzyme molybdenum cofactor + AMP + H2O (R09735, EC 2.10.1.1). Catalysed by molybdopterin molybdotransferase: cce_4198.

Reaction sequence 8:
1. Pimeloyl-[acyl-carrier protein] => 8-Amino-7-oxononanoate. Pimeloyl-[acyl-carrier protein] + L-Alanine <=> 8-Amino-7-oxononanoate + Acyl-carrier protein + CO2 (R10124, EC 2.3.1.47). Catalysed by 8-amino-7-oxononanoate synthase: bioF (cce_4151).
2. New starting compound: Pimeloyl-CoA => 8-Amino-7-oxononanoate. Pimeloyl-CoA + L-Alanine <=> 8-Amino-7-oxononanoate + CoA + CO2 (R03210, EC 2.3.1.47). Catalysed by 8-amino-7-oxononanoate synthase: bioF.
3. 8-Amino-7-oxononanoate => 8-Amino-7-(carboxyamino)nonanoate. 8-Amino-7-oxononanoate + Protein lysine + CO2 <=> 8-Amino-7-(carboxyamino)nonanoate + [Protein]-(S)-2-amino-6-oxohexanoate (R12935, EC 2.6.1.121). Catalysed by 8-amino-7-oxononanoate carboxylating dehydrogenase: cce_3615.
4. 8-Amino-7-(carboxyamino)nonanoate => Dethiobiotin. 8-Amino-7-(carboxyamino)nonanoate + ATP <=> Dethiobiotin + ADP + Orthophosphate (R12934, EC 6.3.3.3). Catalysed by dethiobiotin synthetase: bioD (cce_3516).
5. Dethiobiotin => Biotin. Dethiobiotin + Sulfur donor + 2 S-Adenosyl-L-methionine + 2 e- + 2 H+ <=> Biotin + 2 L-Methionine + 2 5'-Deoxyadenosine (R01078, EC 2.8.1.6). Catalysed by biotin synthase: bioB (cce_4350).

Reaction sequence 9:
1. IMP => N6-(1,2-Dicarboxyethyl)-AMP. GTP + IMP + L-Aspartate <=> GDP + Orthophosphate + N6-(1,2-Dicarboxyethyl)-AMP (R01135, EC 6.3.4.4). Catalysed by adenylosuccinate synthase: purA (cce_4221).
2. N6-(1,2-Dicarboxyethyl)-AMP => AMP. N6-(1,2-Dicarboxyethyl)-AMP <=> Fumarate + AMP (R01083, EC 4.3.2.2). Catalysed by adenylosuccinate lyase: purB (cce_3816).
3. AMP => ADP. ATP + AMP <=> 2 ADP (R00127, EC 2.7.4.3). Catalysed by adenylate kinase: adk (cce_4034).
4. ADP => ATP. ATP + NDP <=> ADP + Nucleoside triphosphate (R00331, EC 2.7.4.6). Catalysed by nucleoside-diphosphate kinase: ndk.

Reaction sequence 10:
1. Octanoyl-[acp] => [Lipoyl-carrier protein E2]-N6-octanoyl-L-lysine. Octanoyl-[acp] + Lipoyl-carrier protein E2 <=> [Lipoyl-carrier protein E2]-N6-octanoyl-L-lysine + Acyl-carrier protein (R12427, EC 2.3.1.181). Catalysed by lipoyl(octanoyl) transferase: lipB (cce_0157).
2. [Lipoyl-carrier protein E2]-N6-octanoyl-L-lysine => Enzyme N6-(dihydrolipoyl)lysine. [Lipoyl-carrier protein E2]-N6-octanoyl-L-lysine + [Fe-S] cluster scaffold protein carrying a [4Fe-4S]2+ cluster + 2 S-Adenosyl-L-methionine + 2 Reduced [2Fe-2S] ferredoxin + 8 H+ <=> Enzyme N6-(dihydrolipoyl)lysine + [Fe-S] cluster scaffold protein + 2 Hydrogen sulfide + 4 Fe2+ + 2 L-Methionine + 2 5'-Deoxyadenosine + 2 Oxidized [2Fe-2S] ferredoxin (R12423, EC 2.8.1.8). Catalysed by lipoyl synthase: lipA1 (cce_0767), lipA2 (cce_3143).
3. From the substrate of step 1: Octanoyl-[acp] => [Glycine cleavage system H]-N6-octanoyl-L-lysine. Octanoyl-[acp] + Glycine cleavage system H <=> [Glycine cleavage system H]-N6-octanoyl-L-lysine + Acyl-carrier protein (R12428, EC 2.3.1.181). Catalysed by lipoyl(octanoyl) transferase: lipB.
4. [Glycine cleavage system H]-N6-octanoyl-L-lysine => Dihydrolipoylprotein. [Glycine cleavage system H]-N6-octanoyl-L-lysine + [Fe-S] cluster scaffold protein carrying a [4Fe-4S]2+ cluster + 2 S-Adenosyl-L-methionine + 2 Reduced [2Fe-2S] ferredoxin + 8 H+ <=> Dihydrolipoylprotein + [Fe-S] cluster scaffold protein + 2 Hydrogen sulfide + 4 Fe2+ + 2 L-Methionine + 2 5'-Deoxyadenosine + 2 Oxidized [2Fe-2S] ferredoxin (R12424, EC 2.8.1.8). Catalysed by lipoyl synthase: lipA1, lipA2.

Reaction sequence 11 (genes listed for only part of it):
1. Uroporphyrinogen III => Precorrin 2. 2 S-Adenosyl-L-methionine + Uroporphyrinogen III <=> 2 S-Adenosyl-L-homocysteine + Precorrin 2 (R03194, EC 2.1.1.107). Catalysed by uroporphyrin-III C-methyltransferase: cobA (cce_3702); uroporphyrinogen III methyltransferase / synthase: hemD.
2. Precorrin 2 => Sirohydrochlorin. Reaction R03947. No gene is listed for this step.
3. Sirohydrochlorin => Cobalt-sirohydrochlorin. Sirohydrochlorin + Cobalt ion <=> Cobalt-sirohydrochlorin + 2 H+ (R05807, EC 4.99.1.3). Catalysed by sirohydrochlorin cobaltochelatase: cce_3701, cce_4308.
4. Cobalt-sirohydrochlorin => Cobalt-factor III. Cobalt-sirohydrochlorin + S-Adenosyl-L-methionine <=> Cobalt-factor III + S-Adenosyl-L-homocysteine (R05808, EC 2.1.1.151). Catalysed by precorrin-2/cobalt-factor-2 C20-methyltransferase: cbiL (cce_0538).
5. Cobalt-factor III => Cobalt-precorrin 4. S-Adenosyl-L-methionine + Cobalt-factor III + Reduced acceptor <=> S-Adenosyl-L-homocysteine + Cobalt-precorrin 4 + Acceptor (R11580, EC 2.1.1.272). Catalysed by cobalt-precorrin 5A hydrolase / cobalt-factor III methyltransferase / precorrin-3B C17-methyltransferase: cbiGH (cce_0926).
6. Cobalt-precorrin 4 => Cobalt-precorrin 5A. Cobalt-precorrin 4 + S-Adenosyl-L-methionine <=> Cobalt-precorrin 5A + S-Adenosyl-L-homocysteine (R05810, EC 2.1.1.271). Catalysed by precorrin-4/cobalt-precorrin-4 C11-methyltransferase: cobM (cce_1618).
7. Cobalt-precorrin 5A => Cobalt-precorrin 5B. Cobalt-precorrin 5A + H2O <=> Cobalt-precorrin 5B + Acetaldehyde (R07772, EC 3.7.1.12). Catalysed by cobalt-precorrin 5A hydrolase / cobalt-factor III methyltransferase / precorrin-3B C17-methyltransferase: cbiGH.
8. Cobalt-precorrin 5B => Cobalt-precorrin 6. Cobalt-precorrin 5B + S-Adenosyl-L-methionine <=> Cobalt-precorrin 6 + S-Adenosyl-L-homocysteine (R07773, EC 2.1.1.195). Catalysed by cobalt-precorrin-5B (C1)-methyltransferase: cbiD (cce_1981).
9. Cobalt-precorrin 6 => Cobalt-dihydro-precorrin 6. Cobalt-precorrin 6 + NADH + H+ <=> Cobalt-dihydro-precorrin 6 + NAD+ (R05812, EC 1.3.1.106). Catalysed by precorrin-6A/cobalt-precorrin-6A reductase: cbiJ (cce_1635).
10. Cobalt-dihydro-precorrin 6 => Cobalt-precorrin 7. Cobalt-dihydro-precorrin 6 + S-Adenosyl-L-methionine <=> Cobalt-precorrin 7 + S-Adenosyl-L-homocysteine + CO2 (R07774, EC 2.1.1.196). Catalysed by precorrin-6B C5,15-methyltransferase / cobalt-precorrin-6B C5,C15-methyltransferase: cbiE (cce_3970); cobalt-precorrin-6B (C15)-methyltransferase: cbiT (cce_4268).
11. Cobalt-precorrin 7 => Cobalt-precorrin 8. Cobalt-precorrin 7 + S-Adenosyl-L-methionine <=> Cobalt-precorrin 8 + S-Adenosyl-L-homocysteine (R07775, EC 2.1.1.289). Catalysed by precorrin-6B C5,15-methyltransferase / cobalt-precorrin-6B C5,C15-methyltransferase: cbiE.
12. Cobalt-precorrin 8 <=> Cobyrinate (R05814, EC 5.4.99.60). Catalysed by precorrin-8X/cobalt-precorrin-8 methylmutase: cbiC2 (cce_1970), cbiC1 (cce_3969).
13. Cobyrinate => Cob(II)yrinate a,c diamide. Cobyrinate + 2 L-Glutamine + 2 ATP + 2 H2O <=> Cob(II)yrinate a,c diamide + 2 L-Glutamate + 2 ADP + 2 Orthophosphate (R05815, EC 6.3.5.11). Catalysed by cobyrinic acid a,c-diamide synthase: cbiA (cce_4641).

Reaction sequence 12 (genes listed for only part of it):
1. Chorismate <=> Isochorismate (R01717, EC 5.4.4.2). Catalysed by menaquinone-specific isochorismate synthase: menF (cce_4480).
2. Isochorismate => 2-Succinyl-5-enolpyruvyl-6-hydroxy-3-cyclohexene-1-carboxylate. Isochorismate + 2-Oxoglutarate <=> 2-Succinyl-5-enolpyruvyl-6-hydroxy-3-cyclohexene-1-carboxylate + CO2 (R08165, EC 2.2.1.9). Catalysed by 2-succinyl-5-enolpyruvyl-6-hydroxy-3-cyclohexene-1-carboxylate synthase: menD (cce_1865).
3. 2-Succinyl-5-enolpyruvyl-6-hydroxy-3-cyclohexene-1-carboxylate => (1R,6R)-6-Hydroxy-2-succinylcyclohexa-2,4-diene-1-carboxylate. Reaction R08166. No gene is listed for this step.
4. (1R,6R)-6-Hydroxy-2-succinylcyclohexa-2,4-diene-1-carboxylate => 2-Succinylbenzoate. 2-Succinylbenzoate + H2O <=> (1R,6R)-6-Hydroxy-2-succinylcyclohexa-2,4-diene-1-carboxylate (R04031, EC 4.2.1.113). Catalysed by o-succinylbenzoate synthase: menC (cce_4409).
5. 2-Succinylbenzoate => 2-Succinylbenzoyl-CoA. ATP + 2-Succinylbenzoate + CoA <=> AMP + Diphosphate + 2-Succinylbenzoyl-CoA (R04030, EC 6.2.1.26). Catalysed by o-succinylbenzoate---CoA ligase: menE (cce_1605).
6. 2-Succinylbenzoyl-CoA => 1,4-Dihydroxy-2-naphthoyl-CoA. 2-Succinylbenzoyl-CoA <=> 1,4-Dihydroxy-2-naphthoyl-CoA + H2O (R07263, EC 4.1.3.36). Catalysed by naphthoate synthase: menB (cce_0831).
7. 1,4-Dihydroxy-2-naphthoyl-CoA => 1,4-Dihydroxy-2-naphthoate. 1,4-Dihydroxy-2-naphthoyl-CoA + H2O <=> 1,4-Dihydroxy-2-naphthoate + CoA (R07262, EC 3.1.2.28). Catalysed by 1,4-dihydroxy-2-naphthoyl-CoA hydrolase: cce_1832.
8. 1,4-Dihydroxy-2-naphthoate => 2-Carboxy-1,4-naphthoquinone. Reaction R12254. No gene is listed for this step.
9. 2-Carboxy-1,4-naphthoquinone + Phytyl diphosphate => 2-Phytyl-1,4-naphthoquinone. Phytyl diphosphate + 2-Carboxy-1,4-naphthoquinone <=> 2-Phytyl-1,4-naphthoquinone + Diphosphate + CO2 (R12255, EC 2.5.1.130). Catalysed by 2-carboxy-1,4-naphthoquinone phytyltransferase: menA (cce_4479).
10. 2-Phytyl-1,4-naphthoquinone => Demethylphylloquinol. 2-Phytyl-1,4-naphthoquinone + NADPH + H+ <=> Demethylphylloquinol + NADP+ (R11061, EC 1.6.5.12). Catalysed by demethylphylloquinone reductase: ndbB (cce_0154), cce_4052.
11. Demethylphylloquinol => Phylloquinol. Demethylphylloquinol + S-Adenosyl-L-methionine <=> Phylloquinol + S-Adenosyl-L-homocysteine (R04994, EC 2.1.1.329). Catalysed by demethylphylloquinol methyltransferase: ubiE (cce_2570).

Reaction sequence 13 (genes listed for only part of it):
1. Uroporphyrinogen III => Precorrin 2. Reaction R03194 (cobA, hemD), as in step 1 of reaction sequence 11.
2. Precorrin 2 => Precorrin 3A. S-Adenosyl-L-methionine + Precorrin 2 <=> S-Adenosyl-L-homocysteine + Precorrin 3A + H+ (R03948, EC 2.1.1.130). Catalysed by precorrin-2/cobalt-factor-2 C20-methyltransferase: cbiL.
3. Precorrin 3A => Precorrin 3B. Reaction R05217. No gene is listed for this step.
4. Precorrin 3B => Precorrin 4. S-Adenosyl-L-methionine + Precorrin 3B <=> S-Adenosyl-L-homocysteine + Precorrin 4 (R05180, EC 2.1.1.131). Catalysed by cobalt-precorrin 5A hydrolase / cobalt-factor III methyltransferase / precorrin-3B C17-methyltransferase: cbiGH.
5. Precorrin 4 => Precorrin 5. S-Adenosyl-L-methionine + Precorrin 4 <=> S-Adenosyl-L-homocysteine + Precorrin 5 (R05181, EC 2.1.1.133). Catalysed by precorrin-4/cobalt-precorrin-4 C11-methyltransferase: cobM.

Name of this pathway: Biosynthesis of cofactors - Crocosphaera subtropica
KEGG pathway cyt01240
Class: Pathway map
